# Cardiolipin Biosynthesis CL(a-13:0/i-15:0/21:0/i-22:0) (PW595464)

Organism: Bos taurus
Category: Metabolic
Propagated by homology from PW406520

## Description
Cardiolipin (CL) is an important component of the inner mitochondrial membrane where it constitutes about 20% of the total lipid composition. It is essential for the optimal function of numerous enzymes that are involved in mitochondrial energy metabolism (Wikipedia). Cardiolipin biosynthesis occurs mainly in the mitochondria, but there also exists an alternative synthesis route for CDP-diacylglycerol that takes place in the endoplasmic reticulum. This second route may supplement this pathway. All membrane-localized enzymes are coloured dark green in the image. First, dihydroxyacetone phosphate (or glycerone phosphate) from glycolysis is used by the cytosolic enzyme glycerol-3-phosphate dehydrogenase [NAD(+)] to synthesize sn-glycerol 3-phosphate. Second, the mitochondrial outer membrane enzyme glycerol-3-phosphate acyltransferase esterifies an acyl-group to the sn-1 position of sn-glycerol 3-phosphate to form 1-acyl-sn-glycerol 3-phosphate (lysophosphatidic acid or LPA). Third, the enzyme 1-acyl-sn-glycerol-3-phosphate acyltransferase converts LPA into phosphatidic acid (PA or 1,2-diacyl-sn-glycerol 3-phosphate) by esterifying an acyl-group to the sn-2 position of the glycerol backbone. PA is then transferred to the inner mitochondrial membrane to continue cardiolipin synthesis. Fourth, magnesium-dependent phosphatidate cytidylyltransferase catalyzes the conversion of PA into CDP-diacylglycerol. Fifth, CDP-diacylglycerol--glycerol-3-phosphate 3-phosphatidyltransferase synthesizes phosphatidylglycerophosphate (PGP). Sixth, phosphatidylglycerophosphatase and protein-tyrosine phosphatase dephosphorylates PGP to form phosphatidylglycerol (PG). Last, cardiolipin synthase catalyzes the synthesis of cardiolipin by transferring a phosphatidyl group from a second CDP-diacylglycerol to PG. It requires a divalent metal cation cofactor.

## Reactions among these elements
1. Dihydroxyacetone phosphate + NADH => Glycerol 3-phosphate + NAD; catalysed by Glycerol-3-phosphate dehydrogenase [NAD(+)], cytoplasmic (GPD1)
2. Anteisotridecanoyl-CoA + Glycerol 3-phosphate => Coenzyme A + LysoPA(a-13:0/0:0); catalysed by Glycerol-3-phosphate acyltransferase
3. LysoPA(a-13:0/0:0) + Isopentadecanoyl-CoA => PA(a-13:0/i-15:0) + Coenzyme A; catalysed by 1-Acyl-sn-glycerol-3-phosphate acyltransferase epsilon
4. Cytidine triphosphate + PA(a-13:0/i-15:0) => Pyrophosphate + CDP-DG(a-13:0/i-15:0); catalysed by Phosphatidate cytidylyltransferase 2
5. CDP-DG(a-13:0/i-15:0) + Glycerol 3-phosphate => PGP(a-13:0/i-15:0) + Cytidine monophosphate; catalysed by CDP-diacylglycerol--glycerol-3-phosphate 3-phosphatidyltransferase, mitochondrial

## Proteins
Glycerol-3-phosphate dehydrogenase [NAD(+)], cytoplasmic (GPD1, Q5EA88); Glycerol-3-phosphate dehydrogenase [NAD(+)], cytoplasmic (GPD1, Q2HJE6); Phosphatidate cytidylyltransferase 2 (CDS2, A0JNC1); CDP-diacylglycerol--glycerol-3-phosphate 3-phosphatidyltransferase, mitochondrial (PGS1, Q2KJ28); Glycerol-3-phosphate acyltransferase; 1-Acyl-sn-glycerol-3-phosphate acyltransferase epsilon; Phosphatidylglycerophosphatase and protein-tyrosine phosphatase 1; Cardiolipin synthase

## Genes in the diagram
GPAM, AGPAT4, PTPMT1, CRLS1

## Metabolites
Anteisotridecanoyl-CoA; CDP-DG(a-13:0/i-15:0); Coenzyme A; Cytidine monophosphate; Cytidine triphosphate; Dihydroxyacetone phosphate; Glycerol 3-phosphate; Hydrogen Ion; Isopentadecanoyl-CoA; LysoPA(a-13:0/0:0); NAD; NADH; PA(a-13:0/i-15:0); PG(16:0/16:0); PGP(a-13:0/i-15:0); Phosphate; Pyrophosphate; Water